One subsystem of Ochrobactrum_A_rhizosphaerae_MAG_03__testmultiplegenomes.RAST.fbamodel (TheMEMOLab/SalmonMicrobialGenomeAtlas_SMGA), a genome-scale metabolic model of an organism or community that the file does not name: 9 reactions and 4 genes.
The model file names no subsystems; reactions are grouped by the subsystem or pathway that their identifiers have in BiGG, VMH, KEGG or MetaCyc, so a group may be only a fragment of its pathway.

1. D ribulose 5 phosphate formate lyase L 3 4 dihydroxybutan 2 one 4 phosphate forming, EC 4.1.99.12
   D-Ribulose5-phosphate → Formate + H+ + 3-4-dihydroxy-2-butanone4-phosphate  (cytosol_0)
   Genes: Ochrobactrum_A_rhizosphaerae_MAG_03__testmultiplegenomes.RAST.CDS.1286

2. 5 amino 6 D ribitylaminouracil butanedionetransferase, EC 2.5.1.78
   4--1-D-Ribitylamino-5-aminouracil + 3-4-dihydroxy-2-butanone4-phosphate → 2 H2O + Phosphate + H+ + 6-7-Dimethyl-8--1-D-ribityllumazine  (cytosol_0)
   Genes: Ochrobactrum_A_rhizosphaerae_MAG_03__testmultiplegenomes.RAST.CDS.3291

3. 6 7 Dimethyl 8 1 D ribityllumazine 6 7 dimethyl 8 1 D ribityllumazine 2 3 butanediyltransferase, EC 2.5.1.9
   H+ + 2 6-7-Dimethyl-8--1-D-ribityllumazine → Riboflavin + 4--1-D-Ribitylamino-5-aminouracil  (cytosol_0)
   Genes: Ochrobactrum_A_rhizosphaerae_MAG_03__testmultiplegenomes.RAST.CDS.3290

4. ATP:riboflavin 5'-phosphotransferase, EC 2.7.1.26
   ATP + Riboflavin → FMN + ADP + H+  (cytosol_0)
   Genes: unknown gene

5. FAD nucleotidohydrolase, EC 3.6.1.18, 3.6.1.9
   2 H+ + AMP + FMN → FAD + H2O  (cytosol_0)
   Genes: unknown gene

6. GTP 7 8 8 9 dihydrolase diphosphate forming, EC 3.5.4.25
   3 H2O + GTP → PPi + Formate + 3 H+ + 2,5-Diamino-6-(5'-phosphoribosylamino)-4-pyrimidineone  (cytosol_0)
   Genes: Ochrobactrum_A_rhizosphaerae_MAG_03__testmultiplegenomes.RAST.CDS.1286

7. 2 5 Diamino 6 hydroxy 4 5 phosphoribosylamino pyrimidine 2 aminohydrolase, EC 3.5.4.26
   H2O + H+ + 2,5-Diamino-6-(5'-phosphoribosylamino)-4-pyrimidineone → NH3 + 5-Amino-6--5-phosphoribosylaminouracil  (cytosol_0)
   Genes: Ochrobactrum_A_rhizosphaerae_MAG_03__testmultiplegenomes.RAST.CDS.3289

8. 5-amino-6-(5-phosphoribitylamino)uracil:NADP+ 1'-oxidoreductase, EC 1.1.1.193
   NADP + 5-Amino-6--5-phosphoribitylaminouracil ⇌ NADPH + H+ + 5-Amino-6--5-phosphoribosylaminouracil  (cytosol_0)
   Genes: Ochrobactrum_A_rhizosphaerae_MAG_03__testmultiplegenomes.RAST.CDS.3289

9. 2,5-diamino-6-ribitylamino-4(3H)-pyrimidinone 5'-phosphate deaminase, EC 3.5.4.-
   H2O + H+ + 2,5-diamino-6-ribitylamino-4(3H)-pyrimidinone 5'-phosphate → NH3 + 5-Amino-6--5-phosphoribitylaminouracil  (cytosol_0)
   Genes: Ochrobactrum_A_rhizosphaerae_MAG_03__testmultiplegenomes.RAST.CDS.3289

Genes: Ochrobactrum_A_rhizosphaerae_MAG_03__testmultiplegenomes.RAST.CDS.1286, Ochrobactrum_A_rhizosphaerae_MAG_03__testmultiplegenomes.RAST.CDS.3291, Ochrobactrum_A_rhizosphaerae_MAG_03__testmultiplegenomes.RAST.CDS.3290, Ochrobactrum_A_rhizosphaerae_MAG_03__testmultiplegenomes.RAST.CDS.3289

Subsystem: Riboflavin metabolism